One subsystem of Pseudomonas_mandelii (AuReMe/HoloInteract), a genome-scale metabolic model of Pseudomonas mandelii: 30 reactions and 24 genes.

1. 3-hydroxyacyl-CoA dehydrogenase
   (S)-3-hydroxybutanoyl-CoA + NAD+ <=> acetoacetyl-CoA + NADH + H+  (cytosol)
   Genes: K3369_RS21460

2. acetyl-CoA C-acyltransferase FadA
   2 acetyl-CoA <=> acetoacetyl-CoA + coenzyme A  (cytosol)
   Genes: (K3369_RS14760) or (K3369_RS21455) or (K3369_RS22225) or (K3369_RS18870) or (K3369_RS04235) or (K3369_RS15580)

3. enoyl-CoA hydratase
   (2E)-hexenoyl-CoA + H2O => (S)-3-hydroxyhexanoyl-CoA  (cytosol)
   Genes: (K3369_RS14770) or (K3369_RS21460)

4. 3-hydroxyacyl-CoA dehydrogenase
   (S)-3-hydroxyhexanoyl-CoA + NAD+ <=> 3-oxohexanoyl-CoA + NADH + H+  (cytosol)
   Genes: K3369_RS21460

5. acetyl-CoA C-acyltransferase FadA
   butanoyl-CoA + acetyl-CoA <=> 3-oxohexanoyl-CoA + coenzyme A  (cytosol)
   Genes: (K3369_RS14760) or (K3369_RS21455) or (K3369_RS22225) or (K3369_RS18870) or (K3369_RS04235) or (K3369_RS15580)

6. enoyl-CoA hydratase
   (2E)-dec-2-enoyl-CoA + H2O => (S)-3-hydroxydecanoyl-CoA  (cytosol)
   Genes: (K3369_RS14770) or (K3369_RS21460)

7. 3-hydroxyacyl-CoA dehydrogenase
   (S)-3-hydroxydecanoyl-CoA + NAD+ => 3-oxodecanoyl-CoA + NADH + H+  (cytosol)
   Genes: K3369_RS21460

8. acetyl-CoA C-acyltransferase FadA
   3-oxodecanoyl-CoA + coenzyme A => octanoyl-CoA + acetyl-CoA  (cytosol)
   Genes: (K3369_RS14760) or (K3369_RS21460) or (K3369_RS21455)

9. enoyl-CoA hydratase
   (2E)-oct-2-enoyl-CoA + H2O => (3S)-3-hydroxyoctanoyl-CoA  (cytosol)
   Genes: (K3369_RS14770) or (K3369_RS21460)

10. 3-hydroxyacyl-CoA dehydrogenase
   (3S)-3-hydroxyoctanoyl-CoA + NAD+ => 3-oxooctanoyl-CoA + NADH + H+  (cytosol)
   Genes: K3369_RS21460

11. hexanoyl-CoA C-acyltransferase
   3-oxooctanoyl-CoA + coenzyme A => hexanoyl-CoA + acetyl-CoA  (cytosol)
   Genes: (K3369_RS14760) or (K3369_RS21455)

12. long-chain-acyl-CoA synthetase
   oleate + coenzyme A + ATP => oleoyl-CoA + AMP + diphosphate  (cytosol)
   Genes: (K3369_RS11675) or (K3369_RS22280) or (K3369_RS19880) or (K3369_RS15530) or (K3369_RS24255) or (K3369_RS24260) or (K3369_RS26270)

13. acyl-CoA dehydrogenase
   oleoyl-CoA + an oxidized electron-transfer flavoprotein + H+ => (2E,9Z)-octadecenoyl-CoA + a reduced electron-transfer flavoprotein  (cytosol)
   Genes: (K3369_RS08835) or (K3369_RS01550) or (K3369_RS11165) or (K3369_RS14765) or (K3369_RS03185)

14. enoyl-CoA hydratase
   (2E,9Z)-octadecenoyl-CoA + H2O => (S)-3-hydroxy-(9Z)-octadecenoyl-CoA  (cytosol)
   Genes: (K3369_RS14770) or (K3369_RS21460)

15. 3-hydroxyacyl-CoA dehydrogenase
   NAD+ + (S)-3-hydroxy-(9Z)-octadecenoyl-CoA => NADH + H+ + 3-oxo-(9Z)-octadecenoyl-CoA  (cytosol)
   Genes: K3369_RS21460

16. acetyl-CoA C-acyltransferase FadA
   3-oxo-(9Z)-octadecenoyl-CoA + coenzyme A => (7Z)-hexadecenoyl-CoA + acetyl-CoA  (cytosol)
   Genes: (K3369_RS14760) or (K3369_RS21455)

17. acyl-CoA dehydrogenase
   (7Z)-hexadecenoyl-CoA + an oxidized electron-transfer flavoprotein + H+ => (2E,7Z)-hexadecenoyl-CoA + a reduced electron-transfer flavoprotein  (cytosol)
   Genes: (K3369_RS08835) or (K3369_RS01550) or (K3369_RS11165) or (K3369_RS14765) or (K3369_RS03185)

18. enoyl-CoA hydratase
   (2E,7Z)-hexadecenoyl-CoA + H2O => (S)-3-hydroxy-(7Z)-hexadecenoyl-CoA  (cytosol)
   Genes: (K3369_RS14770) or (K3369_RS21460)

19. 3-hydroxyacyl-CoA dehydrogenase
   (S)-3-hydroxy-(7Z)-hexadecenoyl-CoA + NAD+ => 3-oxo-(7Z)-hexadecenoyl-CoA + NADH + H+  (cytosol)
   Genes: K3369_RS21460

20. acetyl-CoA C-acyltransferase FadA
   3-oxo-(7Z)-hexadecenoyl-CoA + coenzyme A => (5Z)-tetradecenoyl-CoA + acetyl-CoA  (cytosol)
   Genes: (K3369_RS14760) or (K3369_RS21455)

21. acyl-CoA dehydrogenase
   (5Z)-tetradecenoyl-CoA + an oxidized electron-transfer flavoprotein + H+ => (2E,5Z)-tetradecenoyl-CoA + a reduced electron-transfer flavoprotein  (cytosol)
   Genes: (K3369_RS08835) or (K3369_RS01550) or (K3369_RS11165) or (K3369_RS14765) or (K3369_RS03185)

22. delta(3)-delta(2)-enoyl-CoA isomerase
   (2E,5Z)-tetradecenoyl-CoA <=> (3E,5Z)-tetradeca-3,5-dienoyl-CoA  (cytosol)
   Genes: K3369_RS21460

23. acyl-CoA thioesterase II
   (3E,5Z)-tetradeca-3,5-dienoyl-CoA + H2O => H+ + (3E,5Z)-tetradeca-3,5-dienoate + coenzyme A  (cytosol)
   Genes: (K3369_RS27375) or (K3369_RS03090) or (K3369_RS00620) or (K3369_RS00455)

24. enoyl-CoA hydratase
   (2E,5Z)-tetradecenoyl-CoA + H2O => (S)-3-hydroxy-(5Z)-tetradecenoyl-CoA  (cytosol)
   Genes: (K3369_RS14770) or (K3369_RS21460)

25. 3-hydroxyacyl-CoA dehydrogenase
   (S)-3-hydroxy-(5Z)-tetradecenoyl-CoA + NAD+ => 3-oxo-(5Z)-tetradecenoyl-CoA + NADH + H+  (cytosol)
   Genes: K3369_RS21460

26. acetyl-CoA C-acyltransferase FadA
   3-oxo-(5Z)-tetradecenoyl-CoA + coenzyme A => (3Z)-dodec-3-enoyl-CoA + acetyl-CoA  (cytosol)
   Genes: (K3369_RS14760) or (K3369_RS21455)

27. delta(3)-delta(2)-enoyl-CoA isomerase
   (3Z)-dodec-3-enoyl-CoA <=> (2E)-dodec-2-enoyl-CoA  (cytosol)
   Genes: K3369_RS21460

28. enoyl-CoA hydratase
   (2E)-dodec-2-enoyl-CoA + H2O => (S)-3-hydroxydodecanoyl-CoA  (cytosol)
   Genes: (K3369_RS14770) or (K3369_RS21460)

29. 3-hydroxyacyl-CoA dehydrogenase
   NAD+ + (S)-3-hydroxydodecanoyl-CoA => 3-oxododecanoyl-CoA + NADH + H+  (cytosol)
   Genes: K3369_RS21460

30. decanoyl-CoA C-acyltransferase
   3-oxododecanoyl-CoA + coenzyme A => decanoyl-CoA + acetyl-CoA  (cytosol)
   Genes: (K3369_RS14760) or (K3369_RS21455)

Subsystem: oleate beta-oxidation